# Microbial metabolism in diverse environments - Aeromonas sp. 1805 (part 2 of 2)
KEGG pathway aerz01120
Organism: Aeromonas sp. 1805 (Prokaryotes > Bacteria > other Gammaproteobacteria > Aeromonas)
Genes are placed on KEGG's reference pathway by orthology. The organism may not use every step.

Further reactions
  Hydrogen sulfide <=> Sulfur. Hydrogen sulfide + 2 Ferricytochrome c <=> Sulfur + 2 Ferrocytochrome c + 2 H+ (R09499, EC 1.8.2.3). Catalysed by cytochrome subunit of sulfide dehydrogenase: E5E96_22080.
  Acetaldehyde <=> Acetate. Acetaldehyde + NADP+ + H2O <=> Acetate + NADPH + H+ (R00711, EC 1.2.1.-). Catalysed by aldehyde dehydrogenase: E5E96_13780.
  Glycolate <=> Glyoxylate. Glycolate + NAD+ <=> Glyoxylate + NADH + H+ (R00717, EC 1.1.1.29). Catalysed by glycerate dehydrogenase: E5E96_01675.
  Fumarate + Acetoacetate <=> 4-Fumarylacetoacetate. Acetoacetate + Fumarate <=> 4-Fumarylacetoacetate + H2O (R01364, EC 3.7.1.2). Catalysed by fumarylacetoacetate (FAA) hydrolase: E5E96_21240.
  Pyruvate <=> Phosphoenolpyruvate. ATP + Pyruvate <=> ADP + Phosphoenolpyruvate (R00200, EC 2.7.1.40). Catalysed by pyruvate kinase: pykF (E5E96_00765), pyk (E5E96_14250).
  Phosphonoacetaldehyde <=> Acetaldehyde. Phosphonoacetaldehyde + H2O <=> Acetaldehyde + Orthophosphate (R00747, EC 3.11.1.1). Catalysed by phosphonoacetaldehyde hydrolase: E5E96_17400.
  Pyruvate <=> Acetyl-CoA. Pyruvate + CoA + NAD+ <=> Acetyl-CoA + CO2 + NADH + H+ (R00209, EC 1.2.1.104). Catalysed by pyruvate dehydrogenase E1 component: aceE (E5E96_04825); dihydrolipoyl dehydrogenase: lpdA (E5E96_04815); pyruvate dehydrogenase E2 component (dihydrolipoyllysine-residue acetyltransferase): aceF (E5E96_04820).
  Pyruvate <=> Acetyl-CoA. Acetyl-CoA + Formate <=> CoA + Pyruvate (R00212, EC 2.3.1.54). Catalysed by formate C-acetyltransferase: pflB (E5E96_17405).
  Succinate semialdehyde <=> Succinate. Succinate semialdehyde + NAD+ + H2O <=> Succinate + NADH + H+ (R00713, EC 1.2.1.16). Catalysed by succinate-semialdehyde dehydrogenase / glutarate-semialdehyde dehydrogenase: E5E96_00470.
  Succinate semialdehyde <=> Succinate. Succinate semialdehyde + NADP+ + H2O <=> Succinate + NADPH + H+ (R00714, EC 1.2.1.16, 1.2.1.79). Catalysed by succinate-semialdehyde dehydrogenase / glutarate-semialdehyde dehydrogenase: E5E96_00470.
  L-Glutamate <=> L-Glutamine. 2 L-Glutamate + NADP+ <=> L-Glutamine + 2-Oxoglutarate + NADPH + H+ (R00114, EC 1.4.1.13). Catalysed by glutamate synthase (NADPH) large chain: gltB; glutamate synthase (NADPH) small chain: E5E96_21785.
  L-Glutamate <=> 2-Oxoglutarate. L-Glutamate + NAD+ + H2O <=> 2-Oxoglutarate + Ammonia + NADH + H+ (R00243, EC 1.4.1.2). Catalysed by glutamate dehydrogenase: E5E96_18490.
  2-Oxoglutarate <=> Succinyl-CoA. 2-Oxoglutarate + CoA + NAD+ <=> Succinyl-CoA + CO2 + NADH + H+ (R08549, EC 1.2.1.105). Catalysed by 2-oxoglutarate dehydrogenase E1 component: sucA (E5E96_17335); dihydrolipoyl dehydrogenase: lpdA; 2-oxoglutarate dehydrogenase E2 component (dihydrolipoamide succinyltransferase): odhB (E5E96_17340).
  L-Glutamate <=> 4-Aminobutanoate. L-Glutamate <=> 4-Aminobutanoate + CO2 (R00261, EC 4.1.1.15). Catalysed by glutamate decarboxylase: E5E96_02955.
  4-Aminobutanoate <=> Succinate semialdehyde. 4-Aminobutanoate + 2-Oxoglutarate <=> Succinate semialdehyde + L-Glutamate (R01648, EC 2.6.1.19). Catalysed by 4-aminobutyrate aminotransferase / (S)-3-amino-2-methylpropionate transaminase / 5-aminovalerate transaminase: gabT.
  L-Glutamate <=> L-Glutamyl-tRNA(Glu). tRNA(Glu) + L-Glutamate + ATP <=> L-Glutamyl-tRNA(Glu) + Diphosphate + AMP (R05578, EC 6.1.1.17). Catalysed by glutamyl-tRNA synthetase: gltX (E5E96_02720).
  L-Glutamyl-tRNA(Glu) <=> (S)-4-Amino-5-oxopentanoate. L-Glutamyl-tRNA(Glu) + NADPH + H+ <=> (S)-4-Amino-5-oxopentanoate + tRNA(Glu) + NADP+ (R04109, EC 1.2.1.70). Catalysed by glutamyl-tRNA reductase: hemA (E5E96_01245).
  (S)-4-Amino-5-oxopentanoate <=> 5-Aminolevulinate. 5-Aminolevulinate <=> (S)-4-Amino-5-oxopentanoate (R02272, EC 5.4.3.8). Catalysed by glutamate-1-semialdehyde 2,1-aminomutase: hemL (E5E96_03085).
  5-Aminolevulinate <=> Porphobilinogen. 2 5-Aminolevulinate <=> Porphobilinogen + 2 H2O (R00036, EC 4.2.1.24). Catalysed by porphobilinogen synthase: hemB (E5E96_07645).
  Porphobilinogen <=> Hydroxymethylbilane. 4 Porphobilinogen + H2O <=> Hydroxymethylbilane + 4 Ammonia (R00084, EC 2.5.1.61). Catalysed by hydroxymethylbilane synthase: hemC (E5E96_09605).
  Hydroxymethylbilane <=> Uroporphyrinogen III. Hydroxymethylbilane <=> Uroporphyrinogen III + H2O (R03165, EC 4.2.1.75). Catalysed by uroporphyrinogen-III synthase: E5E96_09600.
  Uroporphyrinogen III <=> Precorrin 2. 2 S-Adenosyl-L-methionine + Uroporphyrinogen III <=> 2 S-Adenosyl-L-homocysteine + Precorrin 2 (R03194, EC 2.1.1.107). Catalysed by uroporphyrin-III C-methyltransferase / precorrin-2 dehydrogenase / sirohydrochlorin ferrochelatase: cobA (E5E96_03340), cobA (E5E96_06415); uroporphyrin-III C-methyltransferase: E5E96_09595.
  Precorrin 2 <=> Sirohydrochlorin. Precorrin 2 + NAD+ <=> Sirohydrochlorin + NADH + H+ (R03947, EC 1.3.1.76). Catalysed by uroporphyrin-III C-methyltransferase / precorrin-2 dehydrogenase / sirohydrochlorin ferrochelatase: cobA.
  Isocitrate <=> Glyoxylate. Isocitrate <=> Succinate + Glyoxylate (R00479, EC 4.1.3.1). Catalysed by isocitrate/methylisocitrate lyase: aceA.
  Isocitrate <=> 2-Oxoglutarate. Isocitrate + NAD+ <=> 2-Oxoglutarate + CO2 + NADH + H+ (R00709, EC 1.1.1.41). Catalysed by isocitrate dehydrogenase (NAD+): E5E96_13300.
  3-Phospho-D-glycerate <=> 3-Phosphonooxypyruvate. 3-Phospho-D-glycerate + NAD+ <=> 3-Phosphonooxypyruvate + NADH + H+ (R01513, EC 1.1.1.95). Catalysed by D-3-phosphoglycerate dehydrogenase / 2-oxoglutarate reductase: serA (E5E96_21915).
  Glycerone phosphate <=> Methylglyoxal. Glycerone phosphate <=> Methylglyoxal + Orthophosphate (R01016, EC 4.2.3.3). Catalysed by methylglyoxal synthase: E5E96_04660.
  D-Ribose 5-phosphate <=> 5-Phospho-alpha-D-ribose 1-diphosphate. ATP + D-Ribose 5-phosphate <=> AMP + 5-Phospho-alpha-D-ribose 1-diphosphate (R01049, EC 2.7.6.1). Catalysed by ribose-phosphate pyrophosphokinase: E5E96_01265.
  L-Serine <=> O-Acetyl-L-serine. L-Serine + Acetyl-CoA <=> O-Acetyl-L-serine + CoA (R00586, EC 2.3.1.30). Catalysed by serine O-acetyltransferase: cysE (E5E96_08175).
  Hydrogen sulfide + O-Acetyl-L-serine <=> Acetate + L-Cysteine. O-Acetyl-L-serine + Hydrogen sulfide <=> L-Cysteine + Acetate (R00897, EC 2.5.1.47). Catalysed by cysteine synthase: cysK (E5E96_00680).
  L-Serine <=> 5,10-Methylenetetrahydromethanopterin. L-Serine + 5,6,7,8-Tetrahydromethanopterin <=> 5,10-Methylenetetrahydromethanopterin + Glycine + H2O (R09099, EC 2.1.2.1). Catalysed by glycine hydroxymethyltransferase: E5E96_02200.
  2-Phospho-D-glycerate <=> 3-Phospho-D-glycerate (R01518, EC 5.4.2.12). Catalysed by 2,3-bisphosphoglycerate-independent phosphoglycerate mutase: gpmM (E5E96_08680).
  alpha-D-Glucose 6-phosphate <=> beta-D-Fructose 6-phosphate (R02740, EC 5.3.1.9). Catalysed by glucose-6-phosphate isomerase: E5E96_07975; glucose-6-phosphate isomerase, archaeal: E5E96_18205.
  Homogentisate <=> 4-Maleylacetoacetate. Homogentisate + Oxygen <=> 4-Maleylacetoacetate (R02519, EC 1.13.11.5). Catalysed by homogentisate 1,2-dioxygenase: E5E96_21245.
  4-Maleylacetoacetate <=> 4-Fumarylacetoacetate (R03181, EC 5.2.1.2). Catalysed by maleylacetoacetate isomerase: maiA (E5E96_21235).
  4-Hydroxybenzoate <=> Phenol. 4-Hydroxybenzoate <=> Phenol + CO2 (R01238, EC 4.1.1.61). Catalysed by flavin prenyltransferase: E5E96_03230.
  Formate <=> CO2. Formate + NAD+ <=> H+ + CO2 + NADH (R00519, EC 1.17.1.9). Catalysed by formate dehydrogenase major subunit: E5E96_00810; formate dehydrogenase iron-sulfur subunit: E5E96_00805; formate dehydrogenase subunit gamma: E5E96_00800.
  S-(Hydroxymethyl)glutathione <=> S-Formylglutathione. S-(Hydroxymethyl)glutathione + NAD+ <=> S-Formylglutathione + NADH + H+ (R06983, EC 1.1.1.284). Catalysed by S-(hydroxymethyl)glutathione dehydrogenase / alcohol dehydrogenase: E5E96_08285.
  S-Formylglutathione <=> Formate. S-Formylglutathione + H2O <=> Formate + Glutathione (R00527, EC 3.1.2.12). Catalysed by S-formylglutathione hydrolase: fghA (E5E96_08280).
  D-Gluconic acid <=> 6-Phospho-D-gluconate. ATP + D-Gluconic acid <=> ADP + 6-Phospho-D-gluconate (R01737, EC 2.7.1.12). Catalysed by gluconokinase: E5E96_08650.
  L-Aspartate 4-semialdehyde <=> (2S,4S)-4-Hydroxy-2,3,4,5-tetrahydrodipicolinate. L-Aspartate 4-semialdehyde + Pyruvate <=> (2S,4S)-4-Hydroxy-2,3,4,5-tetrahydrodipicolinate + H2O (R10147, EC 4.3.3.7). Catalysed by 4-hydroxy-tetrahydrodipicolinate synthase: E5E96_04510, dapA (E5E96_11830).
  3-Hydroxypimeloyl-CoA <=> 3-Oxopimeloyl-CoA. 3-Hydroxypimeloyl-CoA + NAD+ <=> 3-Oxopimeloyl-CoA + NADH + H+ (R05305, EC 1.1.1.35). Catalysed by 3-hydroxyacyl-CoA dehydrogenase / enoyl-CoA hydratase / 3-hydroxybutyryl-CoA epimerase: fadJ; 3-hydroxyacyl-CoA dehydrogenase / enoyl-CoA hydratase / 3-hydroxybutyryl-CoA epimerase / enoyl-CoA isomerase: fadB.
  3-Oxopimeloyl-CoA <=> Glutaryl-CoA. 3-Oxopimeloyl-CoA + CoA <=> Glutaryl-CoA + Acetyl-CoA (R05586, EC 2.3.1.16). Catalysed by acetyl-CoA acyltransferase: fadA, fadI.
  Xanthine <=> Urate. Xanthine + NAD+ + H2O <=> Urate + NADH + H+ (R02103, EC 1.17.1.4). Catalysed by xanthine dehydrogenase molybdenum-binding subunit: xdhA (E5E96_19110); xanthine dehydrogenase FAD-binding subunit: xdhB (E5E96_19105); xanthine dehydrogenase iron-sulfur-binding subunit: xdhC (E5E96_19100).
  Ammonia <=> L-Glutamine. ATP + L-Glutamate + Ammonia <=> ADP + Orthophosphate + L-Glutamine (R00253, EC 6.3.1.2). Catalysed by glutamine synthetase: E5E96_06510, E5E96_08600.
  Acrylic acid <=> Acrylamide. Acrylic acid + Ammonia <=> Acrylamide + H2O (R05551, EC 3.5.1.4). Catalysed by amidase: E5E96_11000.
  3'-Phosphoadenylyl sulfate <=> Adenylyl sulfate. 3'-Phosphoadenylyl sulfate + H2O <=> Adenylyl sulfate + Orthophosphate (R00508, EC 3.1.3.7). Catalysed by 3'(2'), 5'-bisphosphate nucleotidase: cysQ (E5E96_02970), cysQ (E5E96_10195).
  O-Succinyl-L-homoserine + Hydrogen sulfide <=> L-Homocysteine + Succinate (R01288, EC 2.5.1.48). Catalysed by cystathionine gamma-synthase: metB (E5E96_10220).
  Hydrogen sulfide <=> Sulfur. Hydrogen sulfide + NAD+ <=> Sulfur + NADH + H+ (R10419, EC 1.8.1.18). Catalysed by CoA-dependent NAD(P)H sulfur oxidoreductase: E5E96_06175.
  Hydrogen sulfide <=> Sulfur. Hydrogen sulfide + NADP+ <=> Sulfur + NADPH + H+ (R10438, EC 1.8.1.18). Catalysed by CoA-dependent NAD(P)H sulfur oxidoreductase: E5E96_06175.
  Thiosulfate <=> Sulfite. Thiosulfate + Cyanide ion <=> Sulfite + Thiocyanate (R01931, EC 2.8.1.1). Catalysed by thiosulfate sulfurtransferase: glpE (E5E96_07725).
  Thiosulfate <=> Tetrathionate. Tetrathionate + 2 e- <=> 2 Thiosulfate (R10150). Catalysed by tetrathionate reductase subunit A: ttrA (E5E96_01945); tetrathionate reductase subunit B: E5E96_01955; tetrathionate reductase subunit C: E5E96_01950.
  Carbamoyl phosphate <=> Ammonia + CO2. ATP + Ammonia + HCO3- <=> ADP + Carbamoyl phosphate + H2O (R00150, EC 2.7.2.2). Catalysed by carbamate kinase: arcC (E5E96_06270), arcC (E5E96_19170).
  D-Glucose 1-phosphate <=> UDP-glucose. UTP + D-Glucose 1-phosphate <=> Diphosphate + UDP-glucose (R00289, EC 2.7.7.9). Catalysed by UTP--glucose-1-phosphate uridylyltransferase: galU (E5E96_02980).
  UDP-glucose <=> UDP-glucuronate. UDP-glucose + H2O + 2 NAD+ <=> UDP-glucuronate + 2 NADH + 2 H+ (R00286, EC 1.1.1.22). Catalysed by UDPglucose 6-dehydrogenase: E5E96_12335.
  O-Phospho-L-serine <=> L-Serine. O-Phospho-L-serine + H2O <=> L-Serine + Orthophosphate (R00582, EC 3.1.3.3). Catalysed by phosphoserine phosphatase: serB (E5E96_03920).
  (R)-Lactate <=> Pyruvate. (R)-Lactate + NAD+ <=> Pyruvate + NADH + H+ (R00704, EC 1.1.1.28). Catalysed by D-lactate dehydrogenase: E5E96_06535.
  Ethanol <=> Acetaldehyde. Ethanol + NAD+ <=> Acetaldehyde + NADH + H+ (R00754, EC 1.1.1.1). Catalysed by S-(hydroxymethyl)glutathione dehydrogenase / alcohol dehydrogenase: E5E96_08285; acetaldehyde dehydrogenase / alcohol dehydrogenase: adhE; alcohol dehydrogenase: E5E96_12635, yiaY (E5E96_14780).
  D-Fructose 1-phosphate <=> Glycerone phosphate. D-Fructose 1-phosphate <=> Glycerone phosphate + D-Glyceraldehyde (R02568, EC 4.1.2.13). Catalysed by fructose-bisphosphate aldolase, class II: fbaA.
  alpha-D-Glucose <=> beta-D-Glucose (R01602, EC 5.1.3.3). Catalysed by aldose 1-epimerase: galM (E5E96_06340).
  beta-D-Glucose <=> beta-D-Glucose 6-phosphate. ATP + beta-D-Glucose <=> ADP + beta-D-Glucose 6-phosphate (R01600, EC 2.7.1.2). Catalysed by glucokinase: E5E96_14260.
  beta-D-Glucose <=> beta-D-Glucose 6-phosphate. Polyphosphate + beta-D-Glucose <=> Polyphosphate + beta-D-Glucose 6-phosphate (R02187, EC 2.7.1.63). Catalysed by polyphosphate glucokinase: E5E96_11945.
  alpha-D-Glucose <=> alpha-D-Glucose 6-phosphate. ATP + alpha-D-Glucose <=> ADP + alpha-D-Glucose 6-phosphate (R01786, EC 2.7.1.2). Catalysed by glucokinase: E5E96_14260.
  alpha-D-Glucose <=> alpha-D-Glucose 6-phosphate. Polyphosphate + alpha-D-Glucose <=> Polyphosphate + alpha-D-Glucose 6-phosphate (R02189, EC 2.7.1.63). Catalysed by polyphosphate glucokinase: E5E96_11945.
  D-Glucose 1-phosphate <=> alpha-D-Glucose 6-phosphate (R00959, EC 5.4.2.2). Catalysed by phosphoglucomutase: E5E96_15165.
  Butanal <=> Butanoyl-CoA. Butanal + CoA + NAD+ <=> Butanoyl-CoA + NADH + H+ (R01172, EC 1.2.1.10). Catalysed by acetaldehyde dehydrogenase (acetylating): E5E96_14170; acetaldehyde dehydrogenase / alcohol dehydrogenase: adhE.
  Butanoyl-CoA <=> Crotonoyl-CoA. Butanoyl-CoA + NAD+ <=> Crotonoyl-CoA + NADH + H+ (R01171, EC 1.3.1.44). Catalysed by enoyl-[acyl-carrier protein] reductase / trans-2-enoyl-CoA reductase (NAD+): E5E96_07120, E5E96_20855.
  Benzoyl phosphate <=> Benzoate. Benzoyl phosphate + H2O <=> Benzoate + Orthophosphate (R01421, EC 3.6.1.7). Catalysed by acylphosphatase: E5E96_18850.
  Pyridoxamine <=> Pyridoxal. Pyridoxamine + H2O + Oxygen <=> Pyridoxal + Ammonia + Hydrogen peroxide (R01710, EC 1.4.3.5). Catalysed by pyridoxamine 5'-phosphate oxidase: pdxH (E5E96_14510).
  Pyridoxine <=> Pyridoxal. Pyridoxine + Oxygen <=> Pyridoxal + Hydrogen peroxide (R01711, EC 1.4.3.5). Catalysed by pyridoxamine 5'-phosphate oxidase: pdxH.
  L-Homoserine <=> O-Phospho-L-homoserine. ATP + L-Homoserine <=> ADP + O-Phospho-L-homoserine (R01771, EC 2.7.1.39). Catalysed by homoserine kinase: thrB (E5E96_00575).
  O-Phospho-L-homoserine <=> L-Threonine. O-Phospho-L-homoserine + H2O <=> L-Threonine + Orthophosphate (R01466, EC 4.2.3.1). Catalysed by threonine synthase: thrC (E5E96_00570), E5E96_11175.
  L-Homoserine <=> L-Aspartate 4-semialdehyde. L-Homoserine + NAD+ <=> L-Aspartate 4-semialdehyde + NADH + H+ (R01773, EC 1.1.1.3). Catalysed by bifunctional aspartokinase / homoserine dehydrogenase 1: thrA; bifunctional aspartokinase / homoserine dehydrogenase 2: E5E96_10225.
  L-Homoserine <=> L-Aspartate 4-semialdehyde. L-Homoserine + NADP+ <=> L-Aspartate 4-semialdehyde + NADPH + H+ (R01775, EC 1.1.1.3). Catalysed by bifunctional aspartokinase / homoserine dehydrogenase 1: thrA; bifunctional aspartokinase / homoserine dehydrogenase 2: E5E96_10225.
  L-Homoserine <=> O-Succinyl-L-homoserine. Succinyl-CoA + L-Homoserine <=> CoA + O-Succinyl-L-homoserine (R01777, EC 2.3.1.46). Catalysed by homoserine O-succinyltransferase/O-acetyltransferase: metA (E5E96_09710).
  L-Rhamnose <=> L-Rhamnulose (R02437, EC 5.3.1.14). Catalysed by L-rhamnose isomerase: E5E96_12650.
  L-Rhamnulose 1-phosphate <=> (S)-Lactaldehyde + Glycerone phosphate. L-Rhamnulose 1-phosphate <=> Glycerone phosphate + (S)-Lactaldehyde (R02263, EC 4.1.2.19). Catalysed by rhamnulose-1-phosphate aldolase: rhaD (E5E96_12630).
  Trimethylamine N-oxide <=> Trimethylamine. Trimethylamine + 2 Ferricytochrome c + H2O <=> Trimethylamine N-oxide + 2 Ferrocytochrome c + 2 H+ (R02560, EC 1.7.2.3). Catalysed by trimethylamine-N-oxide reductase (cytochrome c): torA (E5E96_06040).
  N-Succinyl-LL-2,6-diaminoheptanedioate <=> LL-2,6-Diaminoheptanedioate. N-Succinyl-LL-2,6-diaminoheptanedioate + H2O <=> Succinate + LL-2,6-Diaminoheptanedioate (R02734, EC 3.5.1.18). Catalysed by succinyl-diaminopimelate desuccinylase: dapE (E5E96_14855).
  LL-2,6-Diaminoheptanedioate <=> meso-2,6-Diaminoheptanedioate (R02735, EC 5.1.1.7). Catalysed by diaminopimelate epimerase: dapF (E5E96_09635).
  meso-2,6-Diaminoheptanedioate <=> L-Lysine. meso-2,6-Diaminoheptanedioate <=> L-Lysine + CO2 (R00451, EC 4.1.1.20). Catalysed by diaminopimelate decarboxylase: lysA (E5E96_09630).
  D-Fructose <=> D-Fructose 1-phosphate. Protein N(pi)-phospho-L-histidine + D-Fructose <=> Protein histidine + D-Fructose 1-phosphate (R03232, EC 2.7.1.202). Catalysed by fructose PTS system EIIB component: E5E96_14570; fructose PTS system EIIBC or EIIC component: fruA (E5E96_18200).
  3-Hydroxy-3-(4-methylpent-3-en-1-yl)glutaryl-CoA <=> 7-Methyl-3-oxo-6-octenoyl-CoA. 3-Hydroxy-3-(4-methylpent-3-en-1-yl)glutaryl-CoA <=> 7-Methyl-3-oxo-6-octenoyl-CoA + Acetate (R08090, EC 4.1.3.4). Catalysed by hydroxymethylglutaryl-CoA lyase: E5E96_19690.
  7-Methyl-3-oxo-6-octenoyl-CoA <=> 5-Methylhex-4-enoyl-CoA + Acetyl-CoA. 7-Methyl-3-oxo-6-octenoyl-CoA + CoA <=> 5-Methylhex-4-enoyl-CoA + Acetyl-CoA (R08091, EC 2.3.1.16). Catalysed by acetyl-CoA acyltransferase: fadA, fadI.
  (2E)-5-Methylhexa-2,4-dienoyl-CoA <=> 3-Hydroxy-5-methylhex-4-enoyl-CoA. (2E)-5-Methylhexa-2,4-dienoyl-CoA + H2O <=> 3-Hydroxy-5-methylhex-4-enoyl-CoA (R08093, EC 4.2.1.17). Catalysed by 3-hydroxyacyl-CoA dehydrogenase / enoyl-CoA hydratase / 3-hydroxybutyryl-CoA epimerase: fadJ; 3-hydroxyacyl-CoA dehydrogenase / enoyl-CoA hydratase / 3-hydroxybutyryl-CoA epimerase / enoyl-CoA isomerase: fadB.
  3-Hydroxy-5-methylhex-4-enoyl-CoA <=> 5-Methyl-3-oxo-4-hexenoyl-CoA. 3-Hydroxy-5-methylhex-4-enoyl-CoA + NAD+ <=> 5-Methyl-3-oxo-4-hexenoyl-CoA + NADH + H+ (R08094, EC 1.1.1.35). Catalysed by 3-hydroxyacyl-CoA dehydrogenase / enoyl-CoA hydratase / 3-hydroxybutyryl-CoA epimerase: fadJ; 3-hydroxyacyl-CoA dehydrogenase / enoyl-CoA hydratase / 3-hydroxybutyryl-CoA epimerase / enoyl-CoA isomerase: fadB.
  5-Methyl-3-oxo-4-hexenoyl-CoA <=> 3-Methylcrotonyl-CoA. 5-Methyl-3-oxo-4-hexenoyl-CoA + CoA <=> 3-Methylcrotonyl-CoA + Acetyl-CoA (R08095, EC 2.3.1.16). Catalysed by acetyl-CoA acyltransferase: fadA, fadI.
  2-Aminoethylphosphonate <=> Phosphonoacetaldehyde. 2-Aminoethylphosphonate + Pyruvate <=> Phosphonoacetaldehyde + L-Alanine (R04152, EC 2.6.1.37). Catalysed by 2-aminoethylphosphonate-pyruvate transaminase: phnW (E5E96_17390).
  O-Phospho-L-serine <=> 3-Phosphonooxypyruvate. O-Phospho-L-serine + 2-Oxoglutarate <=> 3-Phosphonooxypyruvate + L-Glutamate (R04173, EC 2.6.1.52). Catalysed by phosphoserine aminotransferase: serC (E5E96_19995).
  2,3,4,5-Tetrahydrodipicolinate <=> (2S,4S)-4-Hydroxy-2,3,4,5-tetrahydrodipicolinate. 2,3,4,5-Tetrahydrodipicolinate + NAD+ + H2O <=> (2S,4S)-4-Hydroxy-2,3,4,5-tetrahydrodipicolinate + NADH + H+ (R04198, EC 1.17.1.8). Catalysed by 4-hydroxy-tetrahydrodipicolinate reductase: dapB (E5E96_21895).
  2,3,4,5-Tetrahydrodipicolinate <=> (2S,4S)-4-Hydroxy-2,3,4,5-tetrahydrodipicolinate. 2,3,4,5-Tetrahydrodipicolinate + NADP+ + H2O <=> (2S,4S)-4-Hydroxy-2,3,4,5-tetrahydrodipicolinate + NADPH + H+ (R04199, EC 1.17.1.8). Catalysed by 4-hydroxy-tetrahydrodipicolinate reductase: dapB.
  2,3,4,5-Tetrahydrodipicolinate <=> N-Succinyl-2-L-amino-6-oxoheptanedioate. Succinyl-CoA + 2,3,4,5-Tetrahydrodipicolinate + H2O <=> CoA + N-Succinyl-2-L-amino-6-oxoheptanedioate (R04365, EC 2.3.1.117). Catalysed by 2,3,4,5-tetrahydropyridine-2,6-dicarboxylate N-succinyltransferase: dapD (E5E96_13395).
  N-Succinyl-LL-2,6-diaminoheptanedioate <=> N-Succinyl-2-L-amino-6-oxoheptanedioate. N-Succinyl-LL-2,6-diaminoheptanedioate + 2-Oxoglutarate <=> N-Succinyl-2-L-amino-6-oxoheptanedioate + L-Glutamate (R04475, EC 2.6.1.17). Catalysed by acetylornithine/N-succinyldiaminopimelate aminotransferase: E5E96_01410.
  trans-3-Chloro-2-propene-1-ol <=> trans-3-Chloroallyl aldehyde. trans-3-Chloro-2-propene-1-ol + NAD+ <=> trans-3-Chloroallyl aldehyde + NADH + H+ (R05233, EC 1.1.1.1). Catalysed by S-(hydroxymethyl)glutathione dehydrogenase / alcohol dehydrogenase: E5E96_08285; acetaldehyde dehydrogenase / alcohol dehydrogenase: adhE; alcohol dehydrogenase: E5E96_12635, yiaY.
  cis-3-Chloro-2-propene-1-ol <=> cis-3-Chloroallyl aldehyde. cis-3-Chloro-2-propene-1-ol + NAD+ <=> cis-3-Chloroallyl aldehyde + NADH + H+ (R05234, EC 1.1.1.1). Catalysed by S-(hydroxymethyl)glutathione dehydrogenase / alcohol dehydrogenase: E5E96_08285; acetaldehyde dehydrogenase / alcohol dehydrogenase: adhE; alcohol dehydrogenase: E5E96_12635, yiaY.
  Benzoylacetyl-CoA <=> Benzoyl-CoA. Benzoylacetyl-CoA + CoA <=> Benzoyl-CoA + Acetyl-CoA (R05506, EC 2.3.1.16). Catalysed by acetyl-CoA acyltransferase: fadA, fadI.
  1-Hydroxymethylnaphthalene <=> 1-Naphthaldehyde. 1-Hydroxymethylnaphthalene + NAD+ <=> 1-Naphthaldehyde + NADH + H+ (R06917, EC 1.1.1.1). Catalysed by S-(hydroxymethyl)glutathione dehydrogenase / alcohol dehydrogenase: E5E96_08285; acetaldehyde dehydrogenase / alcohol dehydrogenase: adhE; alcohol dehydrogenase: E5E96_12635, yiaY.
  (2-Naphthyl)methanol <=> 2-Naphthaldehyde. (2-Naphthyl)methanol + NAD+ <=> 2-Naphthaldehyde + NADH + H+ (R06927, EC 1.1.1.1). Catalysed by S-(hydroxymethyl)glutathione dehydrogenase / alcohol dehydrogenase: E5E96_08285; acetaldehyde dehydrogenase / alcohol dehydrogenase: adhE; alcohol dehydrogenase: E5E96_12635, yiaY.
  2-Phenylacetamide <=> Phenylacetic acid. 2-Phenylacetamide + H2O <=> Phenylacetic acid + Ammonia (R02540, EC 3.5.1.4). Catalysed by amidase: E5E96_11000.
  Benzamide <=> Benzoate. Benzamide + H2O <=> Benzoate + Ammonia (R05590, EC 3.5.1.4). Catalysed by amidase: E5E96_11000.
  Trinitrotoluene <=> 4-Hydroxylamino-2,6-dinitrotoluene. Trinitrotoluene + 2 NADPH + 2 H+ <=> 4-Hydroxylamino-2,6-dinitrotoluene + 2 NADP+ + H2O (R08014, EC 1.-.-.-). Catalysed by N-ethylmaleimide reductase: E5E96_10980, E5E96_21195.
  2,4-Diamino-6-nitrotoluene <=> 2,4-Diamino-6-hydroxylaminotoluene (R08034, EC 1.12.99.6). Catalysed by hydrogenase large subunit: hybC (E5E96_20320); hydrogenase small subunit: hybO (E5E96_20335).
  Trinitrotoluene <=> 4-Hydroxylamino-2,6-dinitrotoluene. Trinitrotoluene + 2 NADH + 2 H+ <=> 4-Hydroxylamino-2,6-dinitrotoluene + 2 NAD+ + H2O (R08017, EC 1.-.-.-). Catalysed by N-ethylmaleimide reductase: E5E96_10980, E5E96_21195.
  Trinitrotoluene <=> 2-Hydroxylamino-4,6-dinitrotoluene. Trinitrotoluene + 2 NADH + 2 H+ <=> 2-Hydroxylamino-4,6-dinitrotoluene + 2 NAD+ + H2O (R08042, EC 1.-.-.-). Catalysed by N-ethylmaleimide reductase: E5E96_10980, E5E96_21195.
  (R)-Lactate <=> Methylglyoxal. (R)-Lactate <=> Methylglyoxal + H2O (R09796, EC 4.2.1.130). Catalysed by D-lactate dehydratase / protein deglycase: hchA (E5E96_01095).
  3,24-Dioxocholest-4-en-26-oyl-CoA <=> 3-Oxochol-4-en-24-oyl-CoA. 3,24-Dioxocholest-4-en-26-oyl-CoA + CoA <=> 3-Oxochol-4-en-24-oyl-CoA + Propanoyl-CoA (R13467, EC 2.3.1.16). Catalysed by acetyl-CoA acyltransferase: fadA, fadI.
  3,22-Dioxochol-4-en-24-oyl-CoA <=> 3-Oxopregnene-20-carboxyl-CoA. 3,22-Dioxochol-4-en-24-oyl-CoA + CoA <=> 3-Oxopregnene-20-carboxyl-CoA + Acetyl-CoA (R13471, EC 2.3.1.16). Catalysed by acetyl-CoA acyltransferase: fadA, fadI.
  3-[(3aS,4S,5R,7aS)-5-Hydroxy-7a-methyl-1-oxooctahydro-1H-inden-4-yl]-3-oxopropanoyl-CoA <=> (3aS,4S,5R,7aS)-5-Hydroxy-7a-methyl-1-oxooctahydro-1H-indene-4-carboxyl-CoA + Acetyl-CoA. 3-[(3aS,4S,5R,7aS)-5-Hydroxy-7a-methyl-1-oxooctahydro-1H-inden-4-yl]-3-oxopropanoyl-CoA + CoA <=> (3aS,4S,5R,7aS)-5-Hydroxy-7a-methyl-1-oxooctahydro-1H-indene-4-carboxyl-CoA + Acetyl-CoA (R13479, EC 2.3.1.16). Catalysed by acetyl-CoA acyltransferase: fadA, fadI.
  9-Carboxy-6-methyl-3,7-dioxononanoyl-CoA <=> 7-Carboxy-4-methyl-5-oxoheptanoyl-CoA. 9-Carboxy-6-methyl-3,7-dioxononanoyl-CoA + CoA <=> 7-Carboxy-4-methyl-5-oxoheptanoyl-CoA + Acetyl-CoA (R13483, EC 2.3.1.16). Catalysed by acetyl-CoA acyltransferase: fadA, fadI.

Other genes on the map
  torD (E5E96_02210): (GenBank) molecular chaperone TorD [K03533]
  fdx (E5E96_16390): (GenBank) ISC system 2Fe-2S type ferredoxin [K04755]

Modules complete in this genome
  Pentose phosphate pathway, non-oxidative phase, fructose-6P => ribose-5P (M00007)
  Assimilatory sulfate reduction, sulfate => H2S (M00176)
  Dissimilatory nitrate reduction, nitrate => ammonia (M00530)
  Phosphate acetyltransferase-acetate kinase pathway, acetyl-CoA => acetate (M00579)
  CAM (Crassulacean acid metabolism), dark (M00168)
  Methylcitrate cycle (M00982)
  Sulfur reduction, sulfur => sulfide (M00986)
